# Pantothenate and CoA biosynthesis - Plantactinospora sp. BC1
KEGG pathway plab00770
Organism: Plantactinospora sp. BC1 (Prokaryotes > Bacteria > Actinomycetota > Plantactinospora)
Genes are placed on KEGG's reference pathway by orthology. The organism may not use every step.
Class: Metabolism > Metabolism of cofactors and vitamins

Pantothenate biosynthesis, valine/L-aspartate => pantothenate (module M00119, complete in this genome)
1) L-Valine <=> 3-Methyl-2-oxobutanoic acid. L-Valine + 2-Oxoglutarate <=> 3-Methyl-2-oxobutanoic acid + L-Glutamate (R01214, EC 2.6.1.42). Catalysed by branched-chain amino acid aminotransferase: C6361_25350.
2) 3-Methyl-2-oxobutanoic acid => 2-Dehydropantoate. 5,10-Methylenetetrahydrofolate + 3-Methyl-2-oxobutanoic acid + H2O <=> Tetrahydrofolate + 2-Dehydropantoate (R01226, EC 2.1.2.11). Catalysed by 3-methyl-2-oxobutanoate hydroxymethyltransferase: panB (C6361_33545).
3) 2-Dehydropantoate <=> (R)-Pantoate. (R)-Pantoate + NADP+ <=> 2-Dehydropantoate + NADPH + H+ (R02472, EC 1.1.1.169). Catalysed by 2-dehydropantoate 2-reductase: C6361_08970, C6361_35220.
4) New starting compound: L-Aspartate => beta-Alanine. L-Aspartate <=> beta-Alanine + CO2 (R00489, EC 4.1.1.11). Catalysed by aspartate 1-decarboxylase: C6361_04275, C6361_10250.
5) (R)-Pantoate + beta-Alanine => Pantothenate. ATP + (R)-Pantoate + beta-Alanine <=> AMP + Diphosphate + Pantothenate (R02473, EC 6.3.2.1). Catalysed by pantoate--beta-alanine ligase: C6361_10245.

Coenzyme A biosynthesis, pantothenate => CoA (module M00120, complete in this genome)
1) Pantothenate => D-4'-Phosphopantothenate. ATP + Pantothenate <=> ADP + D-4'-Phosphopantothenate (R03018, EC 2.7.1.33). Catalysed by type III pantothenate kinase: C6361_10270.
2) D-4'-Phosphopantothenate => (R)-4'-Phosphopantothenoyl-L-cysteine. CTP + D-4'-Phosphopantothenate + L-Cysteine <=> CMP + Diphosphate + (R)-4'-Phosphopantothenoyl-L-cysteine (R04231, EC 6.3.2.5). Catalysed by phosphopantothenoylcysteine decarboxylase / phosphopantothenate---cysteine ligase: coaBC (C6361_23120).
3) (R)-4'-Phosphopantothenoyl-L-cysteine => Pantetheine 4'-phosphate. (R)-4'-Phosphopantothenoyl-L-cysteine <=> Pantetheine 4'-phosphate + CO2 (R03269, EC 4.1.1.36). Catalysed by phosphopantothenoylcysteine decarboxylase / phosphopantothenate---cysteine ligase: coaBC.
4) Pantetheine 4'-phosphate <=> Dephospho-CoA. ATP + Pantetheine 4'-phosphate <=> Diphosphate + Dephospho-CoA (R03035, EC 2.7.7.3). Catalysed by pantetheine-phosphate adenylyltransferase: C6361_16520.
5) Dephospho-CoA => CoA. ATP + Dephospho-CoA <=> ADP + CoA (R00130, EC 2.7.1.24). Catalysed by dephospho-CoA kinase: C6361_24235.

Further reactions
* 3-Aminopropanal => beta-Alanine. 3-Aminopropanal + NAD+ + H2O <=> beta-Alanine + NADH + H+ (R00904, EC 1.2.1.3). Catalysed by aldehyde dehydrogenase (NAD+): C6361_00515, C6361_12590.
* CoA + Apo-[acyl-carrier protein] => Acyl-carrier protein + Adenosine 3',5'-bisphosphate. CoA + Apo-[acyl-carrier protein] <=> Adenosine 3',5'-bisphosphate + Acyl-carrier protein (R01625, EC 2.7.8.7, 2.7.8.-). Catalysed by holo-[acyl-carrier protein] synthase: acpS (C6361_01430), C6361_32880; 4'-phosphopantetheinyl transferase: C6361_06405, C6361_24140.
* Acyl-carrier protein => Pantetheine 4'-phosphate + Apo-[acyl-carrier protein]. Acyl-carrier protein + H2O <=> Pantetheine 4'-phosphate + Apo-[acyl-carrier protein] (R01623, EC 3.1.4.14). Catalysed by [acyl-carrier-protein] phosphodiesterase: C6361_13460.
* Pyruvate => (S)-2-Acetolactate. (S)-2-Acetolactate + CO2 <=> 2 Pyruvate (R00226, EC 2.2.1.6). Catalysed by acetolactate synthase I/II/III large subunit: C6361_25390; acetolactate synthase I/III small subunit: C6361_25385.
* (S)-2-Acetolactate => (R)-2,3-Dihydroxy-3-methylbutanoate. (R)-2,3-Dihydroxy-3-methylbutanoate + NADP+ <=> (S)-2-Acetolactate + NADPH + H+ (R04439, EC 1.1.1.86). Catalysed by ketol-acid reductoisomerase: C6361_25380.
* (R)-2,3-Dihydroxy-3-methylbutanoate => 3-Methyl-2-oxobutanoic acid. (R)-2,3-Dihydroxy-3-methylbutanoate <=> 3-Methyl-2-oxobutanoic acid + H2O (R04441, EC 4.2.1.9). Catalysed by dihydroxy-acid dehydratase: C6361_25400.
* 3-Ureidopropionate => beta-Alanine. 3-Ureidopropionate + H2O <=> beta-Alanine + CO2 + Ammonia (R00905, EC 3.5.1.6). Catalysed by beta-ureidopropionase / N-carbamoyl-L-amino-acid hydrolase: C6361_12995.
* Pantetheine => Pantetheine 4'-phosphate. ATP + Pantetheine <=> ADP + Pantetheine 4'-phosphate (R02971, EC 2.7.1.33). Catalysed by type III pantothenate kinase: C6361_10270.
* N-((R)-Pantothenoyl)-L-cysteine => (R)-4'-Phosphopantothenoyl-L-cysteine. ATP + N-((R)-Pantothenoyl)-L-cysteine <=> ADP + (R)-4'-Phosphopantothenoyl-L-cysteine (R04391, EC 2.7.1.33). Catalysed by type III pantothenate kinase: C6361_10270.

Modules complete in this genome
* Valine/isoleucine biosynthesis, pyruvate => valine / 2-oxobutanoate => isoleucine (M00019)
* Pantothenate biosynthesis, valine/L-aspartate => pantothenate (M00119)
* Coenzyme A biosynthesis, pantothenate => CoA (M00120)
